One subsystem of bin62.mdl (vicru93/Community-scale-metabolic-modelling-in-AD), a genome-scale metabolic model of an organism or community that the file does not name: 46 reactions and 20 genes.
The model file names no subsystems; reactions are grouped by the subsystem or pathway that their identifiers have in BiGG, VMH, KEGG or MetaCyc, so a group may be only a fragment of its pathway.

1. ATP:CMP phosphotransferase, EC 2.7.4.25, 2.7.4.14
   ATP + CMP + H+ <-> ADP + CDP  (cytosol)
   Genes: bin62.fa_assembly.RAST.CDS.859 and bin62.fa_assembly.RAST.CDS.859_mRNA

2. ATP:CDP phosphotransferase, EC 2.7.4.6
   ATP + CDP <-> ADP + CTP  (cytosol)
   Genes: bin62.fa_assembly.RAST.CDS.669 and bin62.fa_assembly.RAST.CDS.669_mRNA

3. 2'-Deoxycytidine diphosphate:oxidized-thioredoxin 2'-oxidoreductase, EC 1.17.4.1
   CDP + trdrd -> H2O + dCDP + trdox  (cytosol)

4. ATP:dCDP phosphotransferase, EC 2.7.4.6
   ATP + dCDP <-> ADP + dCTP  (cytosol)
   Genes: bin62.fa_assembly.RAST.CDS.669 and bin62.fa_assembly.RAST.CDS.669_mRNA

5. dCTP:cytidine 5'-phosphotransferase, EC 2.7.1.48
   dCTP + Cytidine <-> CMP + H+ + dCDP  (cytosol)
   Genes: bin62.fa_assembly.RAST.CDS.355 and bin62.fa_assembly.RAST.CDS.355_mRNA

6. ATP:dCMP phosphotransferase, EC 2.7.4.25, 2.7.4.14
   ATP + H+ + dCMP <-> ADP + dCDP  (cytosol)
   Genes: bin62.fa_assembly.RAST.CDS.859 and bin62.fa_assembly.RAST.CDS.859_mRNA

7. dCTP:uridine 5'-phosphotransferase, EC 2.7.1.48
   Uridine + dCTP <-> H+ + UMP + dCDP  (cytosol)
   Genes: bin62.fa_assembly.RAST.CDS.355 and bin62.fa_assembly.RAST.CDS.355_mRNA

8. dATP:uridine 5'-phosphotransferase, EC 2.7.1.48
   dATP + Uridine <-> H+ + UMP + dADP  (cytosol)
   Genes: bin62.fa_assembly.RAST.CDS.355 and bin62.fa_assembly.RAST.CDS.355_mRNA

9. dGTP:uridine 5'-phosphotransferase, EC 2.7.1.48
   dGTP + Uridine <-> H+ + UMP + dGDP  (cytosol)
   Genes: bin62.fa_assembly.RAST.CDS.355 and bin62.fa_assembly.RAST.CDS.355_mRNA

10. dUTP:uridine 5'-phosphotransferase, EC 2.7.1.48
   Uridine + dUTP <-> H+ + UMP + dUDP  (cytosol)
   Genes: bin62.fa_assembly.RAST.CDS.355 and bin62.fa_assembly.RAST.CDS.355_mRNA

11. ITP:uridine 5'-phosphotransferase, EC 2.7.1.48
   ITP + Uridine <-> H+ + IDP + UMP  (cytosol)
   Genes: bin62.fa_assembly.RAST.CDS.355 and bin62.fa_assembly.RAST.CDS.355_mRNA

12. ITP:cytidine 5'-phosphotransferase, EC 2.7.1.48
   ITP + Cytidine <-> CMP + H+ + IDP  (cytosol)
   Genes: bin62.fa_assembly.RAST.CDS.355 and bin62.fa_assembly.RAST.CDS.355_mRNA

13. ATP:UMP phosphotransferase, EC 2.7.4.22, 2.7.4.14, 2.7.4.4
   ATP + H+ + UMP -> ADP + UDP  (cytosol)

14. dUTP:cytidine 5'-phosphotransferase, EC 2.7.1.48
   dUTP + Cytidine <-> CMP + H+ + dUDP  (cytosol)
   Genes: bin62.fa_assembly.RAST.CDS.355 and bin62.fa_assembly.RAST.CDS.355_mRNA

15. ATP:dUDP phosphotransferase, EC 2.7.4.6
   ATP + dUDP <-> ADP + dUTP  (cytosol)
   Genes: bin62.fa_assembly.RAST.CDS.669 and bin62.fa_assembly.RAST.CDS.669_mRNA

16. dUTP nucleotidohydrolase, EC 3.6.1.23, 3.6.1.19
   H2O + dUTP -> PPi + 2 H+ + dUMP  (cytosol)
   Genes: bin62.fa_assembly.RAST.CDS.353_mRNA and bin62.fa_assembly.RAST.CDS.353

17. ATP:dUMP phosphotransferase, EC 2.7.4.9, 2.7.4.4
   ATP + H+ + dUMP <-> ADP + dUDP  (cytosol)
   Genes: bin62.fa_assembly.RAST.CDS.903_mRNA and bin62.fa_assembly.RAST.CDS.567 and bin62.fa_assembly.RAST.CDS.567_mRNA and bin62.fa_assembly.RAST.CDS.903

18. 5,10-methylenetetrahydrofolate,NADPH:dUMP C-methyltransferase, EC 2.1.1.148
   5-10-Methylenetetrahydrofolate + dUMP + FADH2 -> FAD + H+ + Tetrahydrofolate + dTMP  (cytosol)

19. ATP:dTMP phosphotransferase, EC 2.7.4.13, 2.7.4.12, 2.7.4.9
   ATP + H+ + dTMP <-> ADP + dTDP  (cytosol)
   Genes: bin62.fa_assembly.RAST.CDS.903_mRNA and bin62.fa_assembly.RAST.CDS.567 and bin62.fa_assembly.RAST.CDS.567_mRNA and bin62.fa_assembly.RAST.CDS.903

20. ATP:dTDP phosphotransferase, EC 2.7.4.6
   ATP + dTDP <-> ADP + TTP  (cytosol)
   Genes: bin62.fa_assembly.RAST.CDS.669 and bin62.fa_assembly.RAST.CDS.669_mRNA

21. dTTP:uridine 5'-phosphotransferase, EC 2.7.1.48
   Uridine + TTP -> H+ + UMP + dTDP  (cytosol)
   Genes: bin62.fa_assembly.RAST.CDS.355 and bin62.fa_assembly.RAST.CDS.355_mRNA

22. dTTP:cytidine 5'-phosphotransferase, EC 2.7.1.48
   TTP + Cytidine -> CMP + H+ + dTDP  (cytosol)
   Genes: bin62.fa_assembly.RAST.CDS.355 and bin62.fa_assembly.RAST.CDS.355_mRNA

23. dGTP:cytidine 5'-phosphotransferase, EC 2.7.1.48
   dGTP + Cytidine <-> CMP + H+ + dGDP  (cytosol)
   Genes: bin62.fa_assembly.RAST.CDS.355 and bin62.fa_assembly.RAST.CDS.355_mRNA

24. dATP:cytidine 5'-phosphotransferase, EC 2.7.1.48
   dATP + Cytidine <-> CMP + H+ + dADP  (cytosol)
   Genes: bin62.fa_assembly.RAST.CDS.355 and bin62.fa_assembly.RAST.CDS.355_mRNA

25. NADPH:oxidized-thioredoxin oxidoreductase, EC 1.8.1.9, 1.6.4.5
   NADPH + H+ + trdox <-> NADP + trdrd  (cytosol)
   Genes: bin62.fa_assembly.RAST.CDS.55_mRNA and bin62.fa_assembly.RAST.CDS.55

26. ATP:2'-deoxy-5-hydroxymethylcytidine-5'-diphosphate phosphotransferase, EC 2.7.4.6
   ATP + 2'-Deoxy-5-hydroxymethylcytidine-5'-diphosphate -> ADP + 2'-Deoxy-5-hydroxymethylcytidine-5'-triphosphate  (cytosol)
   Genes: bin62.fa_assembly.RAST.CDS.669 and bin62.fa_assembly.RAST.CDS.669_mRNA

27. GTP:cytidine 5'-phosphotransferase, EC 2.7.1.-, 2.7.1.48
   GTP + Cytidine -> GDP + CMP + H+  (cytosol)
   Genes: bin62.fa_assembly.RAST.CDS.355 and bin62.fa_assembly.RAST.CDS.355_mRNA

28. thymidine:phosphate deoxy-alpha-D-ribosyltransferase, EC 2.4.2.2, 2.4.2.4
   Phosphate + Thymidine <-> Thymine + deoxyribose-1-phosphate  (cytosol)
   Genes: bin62.fa_assembly.RAST.CDS.379 and bin62.fa_assembly.RAST.CDS.379_mRNA

29. deoxyuridine:orthophosphate 2-deoxy-D-ribosyltransferase, EC 2.4.2.1, 2.4.2.4, 2.4.2.3, 2.4.2.23
   Phosphate + Deoxyuridine <-> Uracil + deoxyribose-1-phosphate  (cytosol)
   Genes: (bin62.fa_assembly.RAST.CDS.850 and bin62.fa_assembly.RAST.CDS.850_mRNA) or (bin62.fa_assembly.RAST.CDS.379 and bin62.fa_assembly.RAST.CDS.379_mRNA)

30. Uridine:phosphate alpha-D-ribosyltransferase, EC 2.4.2.2, 2.4.2.3
   Phosphate + Uridine <-> Uracil + Ribose 1-phosphate  (cytosol)
   Genes: bin62.fa_assembly.RAST.CDS.379 and bin62.fa_assembly.RAST.CDS.379_mRNA

31. Cytidine:orthophosphate alpha-D-ribosyltransferase, EC 2.4.2.2
   Phosphate + Cytidine <-> Cytosine + Ribose 1-phosphate  (cytosol)
   Genes: bin62.fa_assembly.RAST.CDS.379 and bin62.fa_assembly.RAST.CDS.379_mRNA

32. ATP:cytidine 5'-phosphotransferase, EC 2.7.1.-, 2.7.1.48, 2.7.1.213
   ATP + Cytidine -> ADP + CMP + H+  (cytosol)
   Genes: bin62.fa_assembly.RAST.CDS.355 and bin62.fa_assembly.RAST.CDS.355_mRNA

33. Deoxycytidine aminohydrolase, EC 3.5.4.14, 3.5.4.5
   H2O + H+ + Deoxycytidine -> NH3 + Deoxyuridine  (cytosol)
   Genes: bin62.fa_assembly.RAST.CDS.281_mRNA and bin62.fa_assembly.RAST.CDS.281

34. ATP:deoxyuridine 5'-phosphotransferase, EC 2.7.1.21
   ATP + Deoxyuridine -> ADP + H+ + dUMP  (cytosol)

35. Cytidine aminohydrolase, EC 3.5.4.5
   H2O + H+ + Cytidine -> NH3 + Uridine  (cytosol)
   Genes: bin62.fa_assembly.RAST.CDS.281_mRNA and bin62.fa_assembly.RAST.CDS.281

36. UTP:uridine 5'-phosphotransferase, EC 2.7.1.48
   UTP + Uridine -> UDP + H+ + UMP  (cytosol)
   Genes: bin62.fa_assembly.RAST.CDS.355 and bin62.fa_assembly.RAST.CDS.355_mRNA

37. GTP:uridine 5'-phosphotransferase, EC 2.7.1.48
   GTP + Uridine -> GDP + H+ + UMP  (cytosol)
   Genes: bin62.fa_assembly.RAST.CDS.355 and bin62.fa_assembly.RAST.CDS.355_mRNA

38. ATP:uridine 5'-phosphotransferase, EC 2.7.1.48
   ATP + Uridine -> ADP + H+ + UMP  (cytosol)
   Genes: bin62.fa_assembly.RAST.CDS.355 and bin62.fa_assembly.RAST.CDS.355_mRNA

39. ATP:UDP phosphotransferase, EC 2.7.4.6
   ATP + UDP <-> ADP + UTP  (cytosol)
   Genes: bin62.fa_assembly.RAST.CDS.669 and bin62.fa_assembly.RAST.CDS.669_mRNA

40. UTP:cytidine 5'-phosphotransferase, EC 2.7.1.48
   UTP + Cytidine -> UDP + CMP + H+  (cytosol)
   Genes: bin62.fa_assembly.RAST.CDS.355 and bin62.fa_assembly.RAST.CDS.355_mRNA

41. UTP:ammonia ligase(ADP-forming), EC 6.3.4.2
   ATP + NH3 + UTP -> ADP + Phosphate + CTP + 2 H+  (cytosol)

42. Carbamoyl-phosphate:L-aspartate carbamoyltransferase, EC 2.1.3.2
   Carbamoylphosphate + L-Aspartate -> Phosphate + H+ + N-Carbamoyl-L-aspartate  (cytosol)

43. (S)-Dihydroorotate amidohydrolase, EC 3.5.2.3
   N-Carbamoyl-L-aspartate + H+ -> S-Dihydroorotate + H2O  (cytosol)

44. (S)-dihydroorotate:NAD+ oxidoreductase, EC 1.3.1.14, 1.3.3.2
   NAD + S-Dihydroorotate -> NADH + H+ + Orotate  (cytosol)

45. Orotidine-5'-phosphate:diphosphate phospho-alpha-D-ribosyl-transferase, EC 2.4.2.10
   Orotate + PRPP -> PPi + H+ + Orotidylic acid  (cytosol)

46. orotidine-5'-phosphate carboxy-lyase (UMP-forming), EC 4.1.1.23
   Orotidylic acid + H+ -> CO2 + UMP  (cytosol)

Subsystem: Pyrimidine metabolism